Cardiolipin Biosynthesis CL(14:0/18:1(9Z)/20:4(5Z,8Z,11Z,14Z)/22:0) (SMP0096805, PW097828)

Organism: Drosophila melanogaster
Category: Metabolic

Summary
Cardiolipin (CL) is an important component of the inner mitochondrial membrane where it constitutes about 20% of the total lipid composition. It is essential for the optimal function of numerous enzymes that are involved in mitochondrial energy metabolism (Wikipedia). Cardiolipin biosynthesis occurs mainly in the mitochondria, but there also exists an alternative synthesis route for CDP-diacylglycerol that takes place in the endoplasmic reticulum. This second route may supplement this pathway. All membrane-localized enzymes are coloured dark green in the image. First, dihydroxyacetone phosphate (or glycerone phosphate) from glycolysis is used by the cytosolic enzyme glycerol-3-phosphate dehydrogenase [NAD(+)] to synthesize sn-glycerol 3-phosphate. Second, the mitochondrial outer membrane enzyme glycerol-3-phosphate acyltransferase esterifies an acyl-group to the sn-1 position of sn-glycerol 3-phosphate to form 1-acyl-sn-glycerol 3-phosphate (lysophosphatidic acid or LPA). Third, the enzyme 1-acyl-sn-glycerol-3-phosphate acyltransferase converts LPA into phosphatidic acid (PA or 1,2-diacyl-sn-glycerol 3-phosphate) by esterifying an acyl-group to the sn-2 position of the glycerol backbone. PA is then transferred to the inner mitochondrial membrane to continue cardiolipin synthesis. Fourth, magnesium-dependent phosphatidate cytidylyltransferase catalyzes the conversion of PA into CDP-diacylglycerol. Fifth, CDP-diacylglycerol--glycerol-3-phosphate 3-phosphatidyltransferase synthesizes phosphatidylglycerophosphate (PGP). Sixth, phosphatidylglycerophosphatase and protein-tyrosine phosphatase dephosphorylates PGP to form phosphatidylglycerol (PG). Last, cardiolipin synthase catalyzes the synthesis of cardiolipin by transferring a phosphatidyl group from a second CDP-diacylglycerol to PG. It requires a divalent metal cation cofactor.

Proteins
Phosphatidate cytidylyltransferase (CdsA-RA, B6IDT4); BcDNA.GH07066 (mino, Q9Y137); 1-acyl-sn-glycerol-3-phosphate acyltransferase (Agpat1, Q9VYJ4); Glycerol-3-phosphate dehydrogenase [NAD(+)], cytoplasmic (Gpdh, Q9VML0); CDP-diacylglycerol--glycerol-3-phosphate 3-phosphatidyltransferase (PL D, Q9VE36); Phosphatidylglycerophosphatase and protein-tyrosine phosphatase 1 (PTPMT1, Q9VCI6); Probable cardiolipin synthase (CMP-forming) (CLS, Q9VBN4)

Metabolites
CDP-DG(14:0/18:1(9Z)); CDP-DG(20:4(5Z,8Z,11Z,14Z)/22:0); CL(14:0/18:1(9Z)/20:4(5Z,8Z,11Z,14Z)/22:0); Coenzyme A; Cytidine monophosphate; Cytidine triphosphate; Dihydroxyacetone phosphate; Glycerol 3-phosphate; Hydrogen Ion; LPA(14:0/0:0); NAD; NADH; Oleoyl-CoA; PA(14:0/18:1(9Z)); PG(14:0/18:1(9Z)); PGP(14:0/18:1(9Z)); Phosphate; Pyrophosphate; Tetradecanoyl-CoA; Water

Reactions and transport
1. NADH + Dihydroxyacetone phosphate + Hydrogen Ion => NAD + Glycerol 3-phosphate; enzyme: Glycerol-3-phosphate dehydrogenase [NAD(+)], cytoplasmic (Gpdh)
2. Tetradecanoyl-CoA + Glycerol 3-phosphate => Coenzyme A + LPA(14:0/0:0); enzyme: BcDNA.GH07066 (mino)
3. Oleoyl-CoA + LPA(14:0/0:0) => Coenzyme A + PA(14:0/18:1(9Z)); enzyme: 1-acyl-sn-glycerol-3-phosphate acyltransferase (Agpat1)
4. Transport: PA(14:0/18:1(9Z)) [Mitochondrial Outer Membrane] => PA(14:0/18:1(9Z)) [Mitochondrial Inner Membrane]
5. Cytidine triphosphate + PA(14:0/18:1(9Z)) => CDP-DG(14:0/18:1(9Z)) + Pyrophosphate; enzyme: Phosphatidate cytidylyltransferase (CdsA-RA); EC 2.7.7.41
6. CDP-DG(14:0/18:1(9Z)) + Glycerol 3-phosphate => Cytidine monophosphate + PGP(14:0/18:1(9Z)); enzyme: CDP-diacylglycerol--glycerol-3-phosphate 3-phosphatidyltransferase (PL D); EC 2.7.8.5
7. Water + PGP(14:0/18:1(9Z)) => PG(14:0/18:1(9Z)) + Phosphate; enzyme: Phosphatidylglycerophosphatase and protein-tyrosine phosphatase 1 (PTPMT1)
8. PG(14:0/18:1(9Z)) + CDP-DG(20:4(5Z,8Z,11Z,14Z)/22:0) => Cytidine monophosphate + CL(14:0/18:1(9Z)/20:4(5Z,8Z,11Z,14Z)/22:0); enzyme: Probable cardiolipin synthase (CMP-forming) (CLS)

Linked pathways
Glycolysis via Dihydroxyacetone phosphate

References
PMID 21676256, PMID 22409430